76123.5 (emmamglass/Bacterial_Pathogens_GENRE_Database): Toluene degradation
Organism: Hoylesella enoeca
4 reactions and 4 genes.
The model file names no subsystems; reactions are grouped by the subsystem or pathway that their identifiers have in BiGG, VMH, KEGG or MetaCyc, so a group may be only a fragment of its pathway.
Identifiers like thc:TCCBUS3UF1_17280 are KEGG genes, often of other species, which seem to stand in for this genome's matching genes.

- 2-Chloro-5-methyl-cis-dienelactone + H2O <-> 2-Chloro-5-methylmaleylacetate + H+ in the cytosol. Dienelactone Hydrolase (EC 3.1.1.45), encoded by thc:TCCBUS3UF1_17280 or sand:H3309_06315 or llu:AKJ09_01258.
- 3-Chloro-2-methylmaleylacetate + H+ -> 3-Chloro-2-methyldienelactone + H2O in the cytosol. Dienelactone Hydrolase (EC 3.1.1.45), encoded by thc:TCCBUS3UF1_17280 or sand:H3309_06315 or llu:AKJ09_01258.
- Toluol + NADPH + O2 + H+ -> o-Cresol + H2O + NADP in the cytosol. Toluene,NADPH:oxogen oxidoreductase (2-hydroxylating) (EC 1.14.13.7), encoded by adv:DJ533_11015.
- NADPH + O2 + H+ + o-Cresol -> 3-Methylcatechol + H2O + NADP in the cytosol. o-Cresol,NADPH:oxogen oxidoreductase (2-hydroxylating) (EC 1.14.13.7), encoded by adv:DJ533_11015.